One subsystem of iCbes, Genome-scale metabolic model of Cladicellulosiruptor bescii (zhanglab/GEM-iCbes), a genome-scale metabolic model of an organism or community that the file does not name: 5 reactions and 5 genes.

reaction | equation | compartment | EC | gene rule | PMID
Pyridoxamine-5'-phosphate:2-oxoglutarate aminotransferase (D-glutamate-forming) | 2-Oxoglutarate + Pyridoxamine phosphate ⇌ Pyridoxal phosphate + D-Glutamate | cytosol | 2.6.1.54 | Athe_1910 | -
pyridoxamine:2-oxoglutarate aminotransferase | 2-Oxoglutarate + Pyridoxamine ⇌ D-Glutamate + Pyridoxal | cytosol | 2.6.1.54 | Athe_1910 | -
O-Phospho-4-hydroxy-L-threonine:2-oxoglutarate aminotransferase | 2-Oxoglutarate + O-Phospho-4-hydroxy-L-threonine ⇌ L-Glutamate + 2-Oxo-3-hydroxy-4-phosphobutanoate | cytosol | 2.6.1.52 | Athe_2126 | -
O-Phospho-4-hydroxy-L-threonine phospho-lyase (adding water) | H2O + O-Phospho-4-hydroxy-L-threonine ⇌ Orthophosphate + 4-Hydroxy-L-threonine | cytosol | 4.2.3.1 | Athe_0655 | -
D-ribulose 5-phosphate,D-glyceraldehyde 3-phosphate pyridoxal 5'-phosphate-lyase | L-Glutamine + D-Glyceraldehyde 3-phosphate + D-Ribulose 5-phosphate → 3 H2O + Orthophosphate + Pyridoxal phosphate + L-Glutamate + H+ | cytosol | 4.3.3.6 | Athe_1908 and Athe_1909 | -

Subsystem: "Vitamin B6 metabolism"